KBase model GCF_000737325.1: Phenylalanine, tyrosine and tryptophan biosynthesis
Organism: Sandaracinus amylolyticus
17 reactions and 29 genes.
The model file names no subsystems; reactions are grouped by the subsystem or pathway that their identifiers have in BiGG, VMH, KEGG or MetaCyc, so a group may be only a fragment of its pathway.

- NADP + Shikimate <=> NADPH + H+ + 3-Dehydroshikimate in the cytosol. Shikimate:NADP+ 3-oxidoreductase (EC 1.1.1.25, 1.1.1.282), encoded by (DB32_RS43890 and DB32_RS00065) or DB32_RS41850.
- H2O + Phosphoenolpyruvate + D-Erythrose4-phosphate => Phosphate + DAHP in the cytosol. Phosphoenolpyruvate:D-erythrose-4-phosphate C-(1-carboxyvinyl)transferase (phosphate hydrolysing, 2-carboxy-2-oxoethyl-forming) (EC 2.5.1.54, 4.1.2.15), encoded by DB32_RS22610.
- DAHP => Phosphate + 5-Dehydroquinate in the cytosol. 2-Dehydro-3-deoxy-D-arabino-heptonate 7-phosphate phosphate-lyase (cyclyzing) (EC 4.2.3.4), encoded by DB32_RS23415.
- 5-Dehydroquinate => H2O + 3-Dehydroshikimate in the cytosol. 3-Dehydroquinate hydro-lyase (EC 4.2.1.10), encoded by DB32_RS16175.
- ATP + Shikimate => ADP + H+ + 3-phosphoshikimate in the cytosol. ATP:shikimate 3-phosphotransferase (EC 2.7.1.71), no gene assigned.
- Phosphoenolpyruvate + 3-phosphoshikimate <=> Phosphate + 5-O--1-Carboxyvinyl-3-phosphoshikimate in the cytosol. Phosphoenolpyruvate:3-phosphoshikimate 5-O-(1-carboxyvinyl)-transferase (EC 2.5.1.19), encoded by DB32_RS18365.
- 5-O--1-Carboxyvinyl-3-phosphoshikimate => Phosphate + Chorismate in the cytosol. 5-O-(1-Carboxyvinyl)-3-phosphoshikimate phosphate-lyase (chorismate-forming) (EC 4.2.3.5), encoded by DB32_RS23980.
- L-Glutamine + Chorismate => Pyruvate + L-Glutamate + H+ + Anthranilate in the cytosol. Chorismate pyruvate-lyase (amino-accepting) (EC 4.1.3.27), encoded by DB32_RS14865 and DB32_RS21050.
- Anthranilate + PRPP => PPi + H+ + N-5-phosphoribosyl-anthranilate in the cytosol. N-(5-Phospho-D-ribosyl)anthranilate:pyrophosphate phosphoribosyl-transferase (EC 2.4.2.18), encoded by DB32_RS21045.
- N-5-phosphoribosyl-anthranilate <=> 1-(2-carboxyphenylamino)-1-deoxyribulose 5-phosphate in the cytosol. N-(5-Phospho-beta-D-ribosyl)anthranilate ketol-isomerase (EC 5.3.1.24), encoded by DB32_RS04145 and DB32_RS27930.
- H+ + 1-(2-carboxyphenylamino)-1-deoxyribulose 5-phosphate => H2O + CO2 + Indoleglycerol phosphate in the cytosol. 1-(2-Carboxyphenylamino)-1-deoxy-D-ribulose-5-phosphate carboxy-lyase(cyclizing) (EC 4.1.1.48), encoded by DB32_RS21040.
- Indoleglycerol phosphate <=> Glyceraldehyde3-phosphate + indol in the cytosol. (1S,2R)-1-C-(indol-3-yl)glycerol 3-phosphate D-glyceraldehyde-3-phosphate-lyase (EC 4.1.2.8, 4.2.1.20), encoded by DB32_RS26210 and DB32_RS01885 and DB32_RS01255 and DB32_RS42355 and DB32_RS37030 and DB32_RS26205 and DB32_RS00720 and DB32_RS27785 and DB32_RS04165 and DB32_RS27900 and DB32_RS27905 and DB32_RS27365 and DB32_RS31710.
- L-Serine + indol => H2O + L-Tryptophan in the cytosol. L-serine hydro-lyase (adding indole; L-tryptophan-forming) (EC 4.2.1.122, 4.2.1.20), encoded by DB32_RS26210 and DB32_RS01255 and DB32_RS37030 and DB32_RS42355 and DB32_RS01885 and DB32_RS26205 and DB32_RS00720 and DB32_RS27905 and DB32_RS04165 and DB32_RS27900 and DB32_RS27785 and DB32_RS27365 and DB32_RS31710.
- NH3 + Chorismate => H2O + Pyruvate + H+ + Anthranilate in the cytosol. chorismate pyruvate-lyase (amino-accepting; anthranilate-forming) (EC 4.1.3.27), encoded by DB32_RS14865 and DB32_RS21050.
- Chorismate => Prephenate in the cytosol. Chorismate pyruvatemutase (EC 5.4.99.5), no gene assigned.
- H+ + Prephenate => H2O + CO2 + Phenylpyruvate in the cytosol. prephenate hydro-lyase (decarboxylating; phenylpyruvate-forming) (EC 4.2.1.51, 4.2.1.91), encoded by DB32_RS25470 and DB32_RS18360.
- NAD + Prephenate => NADH + CO2 + p-hydroxyphenylpyruvate in the cytosol. Prephenate:NAD+ oxidoreductase(decarboxylating) (EC 1.3.1.12), no gene assigned.

Genes: DB32_RS26210, DB32_RS01885, DB32_RS01255, DB32_RS42355, DB32_RS37030, DB32_RS26205, DB32_RS00720, DB32_RS27785, DB32_RS04165, DB32_RS27900, DB32_RS27905, DB32_RS27365, DB32_RS31710, DB32_RS23415, DB32_RS14865, DB32_RS21050, DB32_RS43890, DB32_RS00065, DB32_RS41850, DB32_RS25470, DB32_RS18360, DB32_RS23980, DB32_RS04145, DB32_RS27930, DB32_RS21045, DB32_RS18365, DB32_RS16175, DB32_RS22610, DB32_RS21040